Nucleotide salvage pathway in Escherichia coli SE11
Subsystem of AGORA2 Escherichia coli SE11, a genome-scale metabolic model of Escherichia coli SE11, version 2.01. It holds 4 reactions and 4 genes.

1. Adenine Phosphoribosyltransferase, EC 2.4.2.7, 2.4.2.8
   Adenine + 5-Phospho-alpha-D-ribose 1-diphosphate → AMP + Diphosphate  (cytosol)
   Genes: 6666666.59080.peg.631
   Rhea 16612; KEGG R00190; MetaNetX MNXR95482

2. Guanine Phosphoribosyltransferase, EC 2.4.2.22, 2.4.2.7, 2.4.2.8
   Guanine + 5-Phospho-alpha-D-ribose 1-diphosphate → GMP + Diphosphate  (cytosol)
   Genes: 6666666.59080.peg.247 or 6666666.59080.peg.388
   Rhea 25427; KEGG R01229; MetaNetX MNXR100409

3. Hypoxanthine Phosphoribosyltransferase (Hypoxanthine), EC 2.4.2.8
   Hypoxanthine + 5-Phospho-alpha-D-ribose 1-diphosphate → IMP + Diphosphate  (cytosol)
   Genes: 6666666.59080.peg.247
   Rhea 17976; KEGG R01132; MetaNetX MNXR100752

4. uracil phosphoribosyltransferase, EC 2.4.2.9
   5-Phospho-alpha-D-ribose 1-diphosphate + uracil → Diphosphate + UMP  (cytosol)
   Genes: 6666666.59080.peg.2984
   KEGG R00966; MetaNetX MNXR105142

Genes: 6666666.59080.peg.631, 6666666.59080.peg.247, 6666666.59080.peg.388, 6666666.59080.peg.2984